One subsystem of AGORA2 Salmonella enterica subsp enterica serovar Enteritidis str 607308 16, a genome-scale metabolic model of Salmonella enterica subsp enterica serovar Enteritidis str 607308 16, version 2.01: 14 reactions and 17 genes.

reaction | equation | compartment | EC | gene rule | PMID
3-Hydroxyphenylacetate,NADH:oxygen oxidoreductase (3-hydroxylating) | 3-Hydroxyphenylacetate + H+ + NADH + O2 → (3,4-dihydroxyphenyl)acetate + H2O + NAD+ | cytosol | 1.14.13.3 | SEEE0816_RS45640 | -
3,4-dihydroxyphenylacetate 2,3-dioxygenase | (3,4-dihydroxyphenyl)acetate + O2 → 5-Carboxymethyl-2-hydroxymuconate semialdehyde + H+ | cytosol | 1.13.11.15 | SEEE0816_RS45620 | -
4 carboxy 2 hydroxymuconate 6 semialdehyde dehydrogenase | 5-Carboxymethyl-2-hydroxymuconate semialdehyde + H2O + NAD+ → 5-Carboxymethyl-2-hydroxymuconate + 2 H+ + NADH | cytosol | 1.1.1.312 | SEEE0816_RS45625 | -
5 carboxymethyl 2 hydroxymuconate delta isomerase | 5-Carboxymethyl-2-hydroxymuconate ⇌ 5-Carboxy-2-oxohept-3-enedioate | cytosol | 5.3.3.10 | SEEE0816_RS45615 | -
5 carboxy 2 oxohept 3 enedioate decarboxylation | 5-Carboxy-2-oxohept-3-enedioate + H+ → 2-Hydroxyhepta-2-4-dienedioate + CO2 | cytosol | 4.1.1.68 | SEEE0816_RS45630 | -
2-hydroxyhepta-2,4-diene-1,7-dioate isomerase | 2-Hydroxyhepta-2-4-dienedioate ⇌ 2-Oxohept-3-ene-1,7-dioate | cytosol | 4.1.1.68 | SEEE0816_RS45630 | -
2-oxo-hept-3-ene-1,7-dioate hydratase | 2-Oxohept-3-ene-1,7-dioate + H2O → 2,4-Dihydroxyhept-2-enedioate | cytosol | 4.2.1.- | SEEE0816_RS45610 | -
2,4-dihydroxyhept-2-ene-1,7-dioic acid aldolase | 2,4-Dihydroxyhept-2-enedioate → Pyruvate + Succinic semialdehyde | cytosol | 4.1.2.52 | SEEE0816_RS45605 | -
4-hydroxyphenylacetate,nadh[c]:oxygen oxidoreductase (3-hydroxylating) | 4-hydroxyphenylacetate + H+ + NADH + O2 → (3,4-dihydroxyphenyl)acetate + H2O + NAD+ | cytosol | 1.14.13.3 | SEEE0816_RS45640 | -
Arogenate dehydrogenase (NAD+) | L-Arogenate + NAD+ ⇌ CO2 + NADH + L-tyrosine | cytosol | 1.3.1.43 | 887068.3.165_10_23.peg | -
2-iminoacetate synthase | S-Adenosyl-L-methionine + NADPH + L-tyrosine ⇌ 5-Deoxyadenosine + H+ + Iminoglycine + L-methionine + NADP+ + p-Cresol | cytosol | - | 887068.3.3244.peg | -
Tyrosine Transaminase | 2-Oxoglutarate + L-tyrosine ⇌ 3-(4-hydroxyphenyl)pyruvate + L-glutamate | cytosol | 2.6.1.1, 2.6.1.5, 2.6.1.57, 2.6.1.9 | 887068.3.1272_16.peg or 887068.3.2747_21.peg or 887068.3.3140_21.peg or 887068.3.4628_21.peg or 887068.3.4668_20.peg or 887068.3.4695_21.peg or 887068.3.761_21.peg | -
prephenate dehydrogenase | NAD+ + Prephenate → 3-(4-hydroxyphenyl)pyruvate + CO2 + NADH | cytosol | 1.3.1.12 | 887068.3.165_10_23.peg | -
PrephenateNADP+ oxidoreductase(decarboxylating) | NADP+ + Prephenate → 3-(4-hydroxyphenyl)pyruvate + CO2 + NADPH | cytosol | 1.3.1.13 | SEEE0816_RS25365 | -

Subsystem: Tyrosine metabolism